# Lysine biosynthesis - Campylobacter jejuni subsp. jejuni ICDCCJ07001
KEGG pathway cjn00300
Organism: Campylobacter jejuni subsp. jejuni ICDCCJ07001 (Prokaryotes > Bacteria > Campylobacterota > Campylobacter)
Derived from the reference map by orthology, which does not show that the pathway is active here.
Class: Metabolism > Amino acid metabolism

[Lysine biosynthesis, succinyl-DAP pathway, aspartate => lysine (module M00016, partly present)]
1. L-Aspartate => 4-Phospho-L-aspartate. ATP + L-Aspartate <=> ADP + 4-Phospho-L-aspartate (R00480, EC 2.7.2.4). Catalysed by aspartate kinase: ICDCCJ07001_530.
2. 4-Phospho-L-aspartate => L-Aspartate 4-semialdehyde. L-Aspartate 4-semialdehyde + Orthophosphate + NADP+ <=> 4-Phospho-L-aspartate + NADPH + H+ (R02291, EC 1.2.1.11). Catalysed by aspartate-semialdehyde dehydrogenase: ICDCCJ07001_984.
3. L-Aspartate 4-semialdehyde => (2S,4S)-4-Hydroxy-2,3,4,5-tetrahydrodipicolinate. L-Aspartate 4-semialdehyde + Pyruvate <=> (2S,4S)-4-Hydroxy-2,3,4,5-tetrahydrodipicolinate + H2O (R10147, EC 4.3.3.7). Catalysed by 4-hydroxy-tetrahydrodipicolinate synthase: ICDCCJ07001_779.
4. (2S,4S)-4-Hydroxy-2,3,4,5-tetrahydrodipicolinate => 2,3,4,5-Tetrahydrodipicolinate. 2,3,4,5-Tetrahydrodipicolinate + NAD+ + H2O <=> (2S,4S)-4-Hydroxy-2,3,4,5-tetrahydrodipicolinate + NADH + H+ (R04198, EC 1.17.1.8). Catalysed by 4-hydroxy-tetrahydrodipicolinate reductase: ICDCCJ07001_190. Alternatively: 2,3,4,5-Tetrahydrodipicolinate + NADP+ + H2O <=> (2S,4S)-4-Hydroxy-2,3,4,5-tetrahydrodipicolinate + NADPH + H+ (R04199, EC 1.17.1.8). Catalysed by 4-hydroxy-tetrahydrodipicolinate reductase: ICDCCJ07001_190.
5. 2,3,4,5-Tetrahydrodipicolinate => N-Succinyl-2-L-amino-6-oxoheptanedioate. Succinyl-CoA + 2,3,4,5-Tetrahydrodipicolinate + H2O <=> CoA + N-Succinyl-2-L-amino-6-oxoheptanedioate (R04365, EC 2.3.1.117). Catalysed by 2,3,4,5-tetrahydropyridine-2,6-dicarboxylate N-succinyltransferase: ICDCCJ07001_1517.
6. N-Succinyl-2-L-amino-6-oxoheptanedioate <=> N-Succinyl-LL-2,6-diaminoheptanedioate. N-Succinyl-LL-2,6-diaminoheptanedioate + 2-Oxoglutarate <=> N-Succinyl-2-L-amino-6-oxoheptanedioate + L-Glutamate (R04475, EC 2.6.1.17). Catalysed by acetylornithine/N-succinyldiaminopimelate aminotransferase: ICDCCJ07001_210.
7. N-Succinyl-LL-2,6-diaminoheptanedioate => LL-2,6-Diaminoheptanedioate. N-Succinyl-LL-2,6-diaminoheptanedioate + H2O <=> Succinate + LL-2,6-Diaminoheptanedioate (R02734, EC 3.5.1.18). Catalysed by succinyl-diaminopimelate desuccinylase: ICDCCJ07001_1010.
8. LL-2,6-Diaminoheptanedioate <=> meso-2,6-Diaminoheptanedioate. Reaction R02735. No gene is listed for this step.
9. meso-2,6-Diaminoheptanedioate => L-Lysine. meso-2,6-Diaminoheptanedioate <=> L-Lysine + CO2 (R00451, EC 4.1.1.20). Catalysed by diaminopimelate decarboxylase: ICDCCJ07001_286.

[Further reactions]
- UDP-N-acetylmuramoyl-L-alanyl-gamma-D-glutamyl-meso-2,6-diaminopimelate => UDP-N-acetylmuramoyl-L-alanyl-D-glutamyl-6-carboxy-L-lysyl-D-alanyl-D-alanine. ATP + UDP-N-acetylmuramoyl-L-alanyl-gamma-D-glutamyl-meso-2,6-diaminopimelate + D-Alanyl-D-alanine <=> ADP + Orthophosphate + UDP-N-acetylmuramoyl-L-alanyl-D-glutamyl-6-carboxy-L-lysyl-D-alanyl-D-alanine (R04617, EC 6.3.2.10). Catalysed by UDP-N-acetylmuramoyl-tripeptide--D-alanyl-D-alanine ligase: ICDCCJ07001_768.
